Fatty acid synthesis in Pediococcus pentosaceus ATCC 25745
Subsystem of AGORA2 Pediococcus pentosaceus ATCC 25745, a genome-scale metabolic model of Pediococcus pentosaceus ATCC 25745, version 2.01. It holds 92 reactions and 6 genes.
Reactions are grouped by the subsystem they have in other AGORA2 strains.

reaction | equation | compartment | EC | gene rule | PMID
2-methylpropionyl-ACPmalonyl-[acyl-carrier-protein] C-acyltransferase (decarboxylating) | 2-methylpropionyl-ACP,isobutyryl-ACP + H+ + Malonyl-[acyl-carrier protein] → 4-methyl-3-oxo-pentanoyl-ACP + acyl carrier protein + CO2 | cytoplasm | 2.3.1.41 | (g.647.peg.853 or g.647.peg.1519) and g.647.peg.1281 | -
4-methyl-3-oxo-pentanoyl-ACPNADP+ oxidoreductase | 4-methyl-3-oxo-pentanoyl-ACP + H+ + NADPH ⇌ 4-methyl-3-hydroxy-pentanoyl-ACP + NADP+ | cytoplasm | 1.1.1.100 | g.647.peg.1047 or g.647.peg.1092 | -
3-methylbutanoyl-ACPmalonyl-[acyl-carrier-protein] C-acyltransferase (decarboxylating) | 3-methylbutanoyl-ACP,isovaleryl-ACP + H+ + Malonyl-[acyl-carrier protein] → 5-methyl-3-oxo-hexanoyl-ACP + acyl carrier protein + CO2 | cytoplasm | 2.3.1.41 | (g.647.peg.1519 or g.647.peg.853) and g.647.peg.1281 | -
5-methyl-3-oxo-hexanoyl-ACPNADP+ oxidoreductase | 5-methyl-3-oxo-hexanoyl-ACP + H+ + NADPH ⇌ 5-methyl-3-hydroxy-hexanoyl-ACP + NADP+ | cytoplasm | 1.1.1.100 | g.647.peg.1092 or g.647.peg.1047 | -
5-methyl-3-hydroxy-hexanoyl-ACP hydro-lyase | 5-methyl-3-hydroxy-hexanoyl-ACP → 5-methyl-trans-hex-2-enoyl-ACP + H2O | cytoplasm | 4.2.1.59 | - | -
5-methyl-trans-hex-2-enoyl-ACPNAD+ oxidoreductase (A-specific) | 5-methyl-trans-hex-2-enoyl-ACP + H+ + NADH → 5-methyl-hexanoyl-ACP + NAD+ | cytoplasm | 1.3.1.9 | g.647.peg.1243 | -
5-methyl-hexanoyl-ACPmalonyl-[acyl-carrier-protein] C-acyltransferase (decarboxylating) | 5-methyl-hexanoyl-ACP + H+ + Malonyl-[acyl-carrier protein] → 7-methyl-3-oxo-octanoyl-ACP + acyl carrier protein + CO2 | cytoplasm | 2.3.1.41 | g.647.peg.1281 and (g.647.peg.853 or g.647.peg.1519) | -
7-methyl-3-oxo-octanoyl-ACPNADP+ oxidoreductase | 7-methyl-3-oxo-octanoyl-ACP + H+ + NADPH ⇌ 7-methyl-3-hydroxy-octanoyl-ACP + NADP+ | cytoplasm | 1.1.1.100 | g.647.peg.1047 or g.647.peg.1092 | -
7-methyl-3-hydroxy-octanoyl-ACP hydro-lyase | 7-methyl-3-hydroxy-octanoyl-ACP → 7-methyl-trans-oct-2-enoyl-ACP + H2O | cytoplasm | 4.2.1.59 | - | -
7-methyl-trans-oct-2-enoyl-ACPNAD+ oxidoreductase (A-specific) | 7-methyl-trans-oct-2-enoyl-ACP + H+ + NADH → 7-methyl-octanoyl-ACP + NAD+ | cytoplasm | 1.3.1.9 | g.647.peg.1243 | -
7-methyl-octanoyl-ACPmalonyl-[acyl-carrier-protein] C-acyltransferase (decarboxylating) | 7-methyl-octanoyl-ACP + H+ + Malonyl-[acyl-carrier protein] → 9-methyl-3-oxo-decanoyl-ACP + acyl carrier protein + CO2 | cytoplasm | 2.3.1.41 | g.647.peg.1281 and (g.647.peg.1519 or g.647.peg.853) | -
9-methyl-3-oxo-decanoyl-ACPNADP+ oxidoreductase | 9-methyl-3-oxo-decanoyl-ACP + H+ + NADPH ⇌ 9-methyl-3-hydroxy-decanoyl-ACP + NADP+ | cytoplasm | 1.1.1.100 | g.647.peg.1047 or g.647.peg.1092 | -
9-methyl-3-hydroxy-decanoyl-ACP hydro-lyase | 9-methyl-3-hydroxy-decanoyl-ACP → 9-methyl-trans-dec-2-enoyl-ACP + H2O | cytoplasm | 4.2.1.59 | - | -
9-methyl-trans-dec-2-enoyl-ACPNAD+ oxidoreductase (A-specific) | 9-methyl-trans-dec-2-enoyl-ACP + H+ + NADH → 9-methyl-decanoyl-ACP + NAD+ | cytoplasm | 1.3.1.9 | g.647.peg.1243 | -
9-methyl-decanoyl-ACPmalonyl-[acyl-carrier-protein] C-acyltransferase (decarboxylating) | 9-methyl-decanoyl-ACP + H+ + Malonyl-[acyl-carrier protein] → 11-methyl-3-oxo-dodecanoyl-ACP + acyl carrier protein + CO2 | cytoplasm | 2.3.1.41 | (g.647.peg.853 or g.647.peg.1519) and g.647.peg.1281 | -
11-methyl-3-oxo-dodecanoyl-ACPNADP+ oxidoreductase | 11-methyl-3-oxo-dodecanoyl-ACP + H+ + NADPH ⇌ 11-methyl-3-hydroxy-dodecanoyl-ACP + NADP+ | cytoplasm | 1.1.1.100 | g.647.peg.1092 or g.647.peg.1047 | -
11-methyl-3-hydroxy-dodecanoyl-ACP hydro-lyase | 11-methyl-3-hydroxy-dodecanoyl-ACP → 11-methyl-trans-dodec-2-enoyl-ACP + H2O | cytoplasm | 4.2.1.59 | - | -
11-methyl-trans-dodec-2-enoyl-ACPNAD+ oxidoreductase (A-specific) | 11-methyl-trans-dodec-2-enoyl-ACP + H+ + NADH → 11-methyl-dodecanoyl-ACP + NAD+ | cytoplasm | 1.3.1.9 | g.647.peg.1243 | -
11-methyl-dodecanoyl-ACPmalonyl-[acyl-carrier-protein] C-acyltransferase (decarboxylating) | 11-methyl-dodecanoyl-ACP + H+ + Malonyl-[acyl-carrier protein] → 13-methyl-3-oxo-tetra-decanoyl-ACP + acyl carrier protein + CO2 | cytoplasm | 2.3.1.41 | (g.647.peg.1519 or g.647.peg.853) and g.647.peg.1281 | -
13-methyl-3-oxo-tetra-decanoyl-ACPNADP+ oxidoreductase | 13-methyl-3-oxo-tetra-decanoyl-ACP + H+ + NADPH ⇌ 13-methyl-3-hydroxy-tetra-decanoyl-ACP + NADP+ | cytoplasm | 1.1.1.100 | g.647.peg.1047 or g.647.peg.1092 | -
13-methyl-3-hydroxy-tetra-decanoyl-ACP hydro-lyase | 13-methyl-3-hydroxy-tetra-decanoyl-ACP → 13-methyl-trans-tetra-dec-2-enoyl-ACP + H2O | cytoplasm | 4.2.1.59 | - | -
13-methyl-trans-tetra-dec-2-enoyl-ACPNAD+ oxidoreductase (A-specific) | 13-methyl-trans-tetra-dec-2-enoyl-ACP + H+ + NADH → 13-methyl-tetra-decanoyl-ACP + NAD+ | cytoplasm | 1.3.1.9 | g.647.peg.1243 | -
13-methyl-tetra-decanoyl-ACPmalonyl-[acyl-carrier-protein] C-acyltransferase (decarboxylating) | 13-methyl-tetra-decanoyl-ACP + H+ + Malonyl-[acyl-carrier protein] → 15-methyl-3-oxo-hexa-decanoyl-ACP + acyl carrier protein + CO2 | cytoplasm | 2.3.1.41 | (g.647.peg.853 or g.647.peg.1519) and g.647.peg.1281 | -
15-methyl-3-oxo-hexa-decanoyl-ACPNADP+ oxidoreductase | 15-methyl-3-oxo-hexa-decanoyl-ACP + H+ + NADPH ⇌ 15-methyl-3-hydroxy-hexa-decanoyl-ACP + NADP+ | cytoplasm | 1.1.1.100 | g.647.peg.1047 or g.647.peg.1092 | -
15-methyl-3-hydroxy-hexa-decanoyl-ACP hydro-lyase | 15-methyl-3-hydroxy-hexa-decanoyl-ACP → 15-methyl-trans-hexa-dec-2-enoyl-ACP + H2O | cytoplasm | 4.2.1.59 | - | -
15-methyl-trans-hexa-dec-2-enoyl-ACPNAD+ oxidoreductase (A-specific) | 15-methyl-trans-hexa-dec-2-enoyl-ACP + H+ + NADH → 15-methyl-hexa-decanoyl-ACP + NAD+ | cytoplasm | 1.3.1.9 | g.647.peg.1243 | -
4-methyl-3-oxo-hexanoyl-ACPmalonyl-[acyl-carrier-protein] C-acyltransferase (decarboxylating) | 2-methylbutanoyl-ACP,2-methylbutyryl-ACP + H+ + Malonyl-[acyl-carrier protein] → 4-methyl-3-oxo-hexanoyl-ACP + acyl carrier protein + CO2 | cytoplasm | 2.3.1.41 | g.647.peg.1281 and (g.647.peg.1519 or g.647.peg.853) | -
4-methyl-3-oxo-hexanoyl-ACPNADP+ oxidoreductase | 4-methyl-3-oxo-hexanoyl-ACP + H+ + NADPH ⇌ 4-methyl-3-hydroxy-hexanoyl-ACP + NADP+ | cytoplasm | 1.1.1.100 | g.647.peg.1092 or g.647.peg.1047 | -
4-methyl-3-hydroxy-hexanoyl-ACP hydro-lyase | 4-methyl-3-hydroxy-hexanoyl-ACP → 4-methyl-trans-hex-2-enoyl-ACP + H2O | cytoplasm | 4.2.1.59 | - | -
4-methyl-trans-hex-2-enoyl-ACPNAD+ oxidoreductase (A-specific) | 4-methyl-trans-hex-2-enoyl-ACP + H+ + NADH → 4-methyl-hexanoyl-ACP + NAD+ | cytoplasm | 1.3.1.9 | g.647.peg.1243 | -
4-methyl-hexanoyl-ACPmalonyl-[acyl-carrier-protein] C-acyltransferase (decarboxylating) | 4-methyl-hexanoyl-ACP + H+ + Malonyl-[acyl-carrier protein] → 6-methyl-3-oxo-octanoyl-ACP + acyl carrier protein + CO2 | cytoplasm | 2.3.1.41 | (g.647.peg.853 or g.647.peg.1519) and g.647.peg.1281 | -
6-methyl-3-oxo-octanoyl-ACPNADP+ oxidoreductase | 6-methyl-3-oxo-octanoyl-ACP + H+ + NADPH ⇌ 6-methyl-3-hydroxy-octanoyl-ACP + NADP+ | cytoplasm | 1.1.1.100 | g.647.peg.1047 or g.647.peg.1092 | -
6-methyl-3-hydroxy-octanoyl-ACP hydro-lyase | 6-methyl-3-hydroxy-octanoyl-ACP → 6-methyl-trans-oct-2-enoyl-ACP + H2O | cytoplasm | 4.2.1.59 | - | -
6-methyl-trans-oct-2-enoyl-ACPNAD+ oxidoreductase (A-specific) | 6-methyl-trans-oct-2-enoyl-ACP + H+ + NADH → 6-methyl-octanoyl-ACP + NAD+ | cytoplasm | 1.3.1.9 | g.647.peg.1243 | -
6-methyl-octanoyl-ACPmalonyl-[acyl-carrier-protein] C-acyltransferase (decarboxylating) | 6-methyl-octanoyl-ACP + H+ + Malonyl-[acyl-carrier protein] → 8-methyl-3-oxo-decanoyl-ACP + acyl carrier protein + CO2 | cytoplasm | 2.3.1.41 | g.647.peg.1281 and (g.647.peg.1519 or g.647.peg.853) | -
8-methyl-3-oxo-decanoyl-ACPNADP+ oxidoreductase | 8-methyl-3-oxo-decanoyl-ACP + H+ + NADPH ⇌ 8-methyl-3-hydroxy-decanoyl-ACP + NADP+ | cytoplasm | 1.1.1.100 | g.647.peg.1092 or g.647.peg.1047 | -
8-methyl-3-hydroxy-decanoyl-ACP hydro-lyase | 8-methyl-3-hydroxy-decanoyl-ACP → 8-methyl-trans-dec-2-enoyl-ACP + H2O | cytoplasm | 4.2.1.59 | - | -
8-methyl-trans-dec-2-enoyl-ACPNAD+ oxidoreductase (A-specific) | 8-methyl-trans-dec-2-enoyl-ACP + H+ + NADH → 8-methyl-decanoyl-ACP + NAD+ | cytoplasm | 1.3.1.9 | g.647.peg.1243 | -
8-methyl-decanoyl-ACPmalonyl-[acyl-carrier-protein] C-acyltransferase (decarboxylating) | 8-methyl-decanoyl-ACP + H+ + Malonyl-[acyl-carrier protein] → 10-methyl-3-oxo-dodecanoyl-ACP + acyl carrier protein + CO2 | cytoplasm | 2.3.1.41 | (g.647.peg.1519 or g.647.peg.853) and g.647.peg.1281 | -
10-methyl-3-oxo-dodecanoyl-ACPNADP+ oxidoreductase | 10-methyl-3-oxo-dodecanoyl-ACP + H+ + NADPH ⇌ 10-methyl-3-hydroxy-dodecanoyl-ACP + NADP+ | cytoplasm | 1.1.1.100 | g.647.peg.1092 or g.647.peg.1047 | -
10-methyl-3-hydroxy-dodecanoyl-ACP hydro-lyase | 10-methyl-3-hydroxy-dodecanoyl-ACP → 10-methyl-trans-dodec-2-enoyl-ACP + H2O | cytoplasm | 4.2.1.59 | - | -
10-methyl-trans-dodec-2-enoyl-ACPNAD+ oxidoreductase (A-specific) | 10-methyl-trans-dodec-2-enoyl-ACP + H+ + NADH → 10-methyl-dodecanoyl-ACP + NAD+ | cytoplasm | 1.3.1.9 | g.647.peg.1243 | -
10-methyl-dodecanoyl-ACPmalonyl-[acyl-carrier-protein] C-acyltransferase (decarboxylating) | 10-methyl-dodecanoyl-ACP + H+ + Malonyl-[acyl-carrier protein] → 12-methyl-3-oxo-tetra-decanoyl-ACP + acyl carrier protein + CO2 | cytoplasm | 2.3.1.41 | (g.647.peg.1519 or g.647.peg.853) and g.647.peg.1281 | -
12-methyl-3-oxo-tetra-decanoyl-ACPNADP+ oxidoreductase | 12-methyl-3-oxo-tetra-decanoyl-ACP + H+ + NADPH ⇌ 12-methyl-3-hydroxy-tetra-decanoyl-ACP + NADP+ | cytoplasm | 1.1.1.100 | g.647.peg.1047 or g.647.peg.1092 | -
12-methyl-3-hydroxy-tetra-decanoyl-ACP hydro-lyase | 12-methyl-3-hydroxy-tetra-decanoyl-ACP → 12-methyl-trans-tetra-dec-2-enoyl-ACP + H2O | cytoplasm | 4.2.1.59 | - | -
12-methyl-trans-tetra-dec-2-enoyl-ACPNAD+ oxidoreductase (A-specific) | 12-methyl-trans-tetra-dec-2-enoyl-ACP + H+ + NADH → 12-methyl-tetra-decanoyl-ACP + NAD+ | cytoplasm | 1.3.1.9 | g.647.peg.1243 | -
12-methyl-tetra-decanoyl-ACPmalonyl-[acyl-carrier-protein] C-acyltransferase (decarboxylating) | 12-methyl-tetra-decanoyl-ACP + H+ + Malonyl-[acyl-carrier protein] → 14-methyl-3-oxo-hexa-decanoyl-ACP + acyl carrier protein + CO2 | cytoplasm | 2.3.1.41 | (g.647.peg.1519 or g.647.peg.853) and g.647.peg.1281 | -
14-methyl-3-oxo-hexa-decanoyl-ACPNADP+ oxidoreductase | 14-methyl-3-oxo-hexa-decanoyl-ACP + H+ + NADPH ⇌ 14-methyl-3-hydroxy-hexa-decanoyl-ACP + NADP+ | cytoplasm | 1.1.1.100 | g.647.peg.1092 or g.647.peg.1047 | -
14-methyl-3-hydroxy-hexa-decanoyl-ACP hydro-lyase | 14-methyl-3-hydroxy-hexa-decanoyl-ACP → 14-methyl-trans-hexa-dec-2-enoyl-ACP + H2O | cytoplasm | 4.2.1.59 | - | -
14-methyl-trans-hexa-dec-2-enoyl-ACPNAD+ oxidoreductase (A-specific) | 14-methyl-trans-hexa-dec-2-enoyl-ACP + H+ + NADH → 14-methyl-hexa-decanoyl-ACP + NAD+ | cytoplasm | 1.3.1.9 | g.647.peg.1243 | -
enoyl-[acyl-carrier-protein] reductase (NADH) (n-C10:0) | H+ + NADH + trans-Dec-2-enoyl-[acyl-carrier protein] → Decanoyl-ACP (n-C10:0ACP) + NAD+ | cytoplasm | 1.3.1.9 | g.647.peg.1243 | -
3-oxoacyl-[acyl-carrier-protein] synthase (n-C12:0) | Decanoyl-ACP (n-C10:0ACP) + H+ + Malonyl-[acyl-carrier protein] → 3-Oxododecanoyl-[acyl-carrier protein] + acyl carrier protein + CO2 | cytoplasm | 2.3.1.41 | g.647.peg.1281 and (g.647.peg.1519 or g.647.peg.853) | -
3-oxoacyl-[acyl-carrier-protein] reductase (n-C12:0) | 3-Oxododecanoyl-[acyl-carrier protein] + H+ + NADPH ⇌ (R)-3-Hydroxydodecanoyl-[acyl-carrier protein] + NADP+ | cytoplasm | 1.1.1.100 | g.647.peg.1047 or g.647.peg.1092 | -
10-methyl-trans-undec-2-enoyl-ACPNAD+ oxidoreductase (A-specific) | 10-methyl-trans-undec-2-enoyl-ACP + H+ + NADH → 10-methyl-undecanoyl-ACP + NAD+ | cytoplasm | 1.3.1.9 | g.647.peg.1243 | -
10-methyl-undecanoyl-ACPmalonyl-[acyl-carrier-protein] C-acyltransferase (decarboxylating) | 10-methyl-undecanoyl-ACP + H+ + Malonyl-[acyl-carrier protein] → 12-methyl-3-oxo-tridecanoyl-ACP + acyl carrier protein + CO2 | cytoplasm | 2.3.1.41 | g.647.peg.1281 and (g.647.peg.853 or g.647.peg.1519) | -
12-methyl-3-oxo-tridecanoyl-ACPNADP+ oxidoreductase | 12-methyl-3-oxo-tridecanoyl-ACP + H+ + NADPH ⇌ 12-methyl-3-hydroxy-tridecanoyl-ACP + NADP+ | cytoplasm | 1.1.1.100 | g.647.peg.1047 or g.647.peg.1092 | -
enoyl-[acyl-carrier-protein] reductase (NADH) (n-C12:0) | H+ + NADH + trans-Dodec-2-enoyl-[acyl-carrier protein] → Dodecanoyl-ACP (n-C12:0ACP) + NAD+ | cytoplasm | 1.3.1.9 | g.647.peg.1243 | -
3-oxoacyl-[acyl-carrier-protein] synthase (n-C14:0) | Dodecanoyl-ACP (n-C12:0ACP) + H+ + Malonyl-[acyl-carrier protein] → 3-Oxotetradecanoyl-[acyl-carrier protein] + acyl carrier protein + CO2 | cytoplasm | 2.3.1.41 | (g.647.peg.1519 or g.647.peg.853) and g.647.peg.1281 | -
3-oxoacyl-[acyl-carrier-protein] reductase (n-C14:0) | 3-Oxotetradecanoyl-[acyl-carrier protein] + H+ + NADPH ⇌ (R)-3-Hydroxytetradecanoyl-[acyl-carrier protein] + NADP+ | cytoplasm | 1.1.1.100 | g.647.peg.1047 or g.647.peg.1092 | -
enoyl-[acyl-carrier-protein] reductase (NADH) (n-C12:1) | H+ + NADH + trans-3-cis-5-dodecenoyl-[acyl-carrier protein] → cis-dodec-5-enoyl-[acyl-carrier protein] (n-C12:1) + NAD+ | cytoplasm | 1.3.1.9 | - | -
12-methyl-trans-tridec-2-enoyl-ACPNAD+ oxidoreductase (A-specific) | 12-methyl-trans-tridec-2-enoyl-ACP + H+ + NADH → 12-methyl-tridecanoyl-ACP + NAD+ | cytoplasm | 1.3.1.9 | g.647.peg.1243 | -
12-methyl-tridecanoyl-ACPmalonyl-[acyl-carrier-protein] C-acyltransferase (decarboxylating) | 12-methyl-tridecanoyl-ACP + H+ + Malonyl-[acyl-carrier protein] → 14-methyl-3-oxo-pentadecanoyl-ACP + acyl carrier protein + CO2 | cytoplasm | 2.3.1.41 | g.647.peg.1281 and (g.647.peg.1519 or g.647.peg.853) | -
14-methyl-3-oxo-pentadecanoyl-ACPNADP+ oxidoreductase | 14-methyl-3-oxo-pentadecanoyl-ACP + H+ + NADPH ⇌ 14-methyl-3-hydroxy-pentadecanoyl-ACP + NADP+ | cytoplasm | 1.1.1.100 | g.647.peg.1092 or g.647.peg.1047 | -
enoyl-[acyl-carrier-protein] reductase (NADH) (n-C14:0) | H+ + NADH + trans-Tetradec-2-enoyl-[acyl-carrier protein] → Myristoyl-ACP (n-C14:0ACP) + NAD+ | cytoplasm | 1.3.1.9 | g.647.peg.1243 | -
3-oxoacyl-[acyl-carrier-protein] synthase (n-C16:0) | H+ + Malonyl-[acyl-carrier protein] + Myristoyl-ACP (n-C14:0ACP) → 3-Oxohexadecanoyl-[acyl-carrier protein] + acyl carrier protein + CO2 | cytoplasm | 2.3.1.41 | g.647.peg.1281 and (g.647.peg.1519 or g.647.peg.853) | -
3-oxoacyl-[acyl-carrier-protein] reductase (n-C16:0) | 3-Oxohexadecanoyl-[acyl-carrier protein] + H+ + NADPH ⇌ R-3-hydroxypalmitoyl-[acyl-carrier protein] + NADP+ | cytoplasm | 1.1.1.100 | g.647.peg.1092 or g.647.peg.1047 | -
14-methyl-trans-pentadec-2-enoyl-ACPNAD+ oxidoreductase (A-specific) | 14-methyl-trans-pentadec-2-enoyl-ACP + H+ + NADH → 14-methyl-pentadecanoyl-ACP + NAD+ | cytoplasm | 1.3.1.9 | g.647.peg.1243 | -
enoyl-[acyl-carrier-protein] reductase (NADH) (n-C16:0) | H+ + NADH + trans-Hexadec-2-enoyl-[acyl-carrier protein] → NAD+ + Palmitoyl-ACP (n-C16:0ACP) | cytoplasm | 1.3.1.9 | g.647.peg.1243 | -
3-oxoacyl-[acyl-carrier-protein] synthase (n-C18:0) | H+ + Malonyl-[acyl-carrier protein] + Palmitoyl-ACP (n-C16:0ACP) → 3-Oxooctadecanoyl-[acyl-carrier protein] + acyl carrier protein + CO2 | cytoplasm | 2.3.1.41 | (g.647.peg.1519 or g.647.peg.853) and g.647.peg.1281 | -
3-oxoacyl-[acyl-carrier-protein] reductase (n-C18:0) | 3-Oxooctadecanoyl-[acyl-carrier protein] + H+ + NADPH ⇌ (R)-3-Hydroxyoctadecanoyl-[acyl-carrier protein] + NADP+ | cytoplasm | 1.1.1.100 | g.647.peg.1047 or g.647.peg.1092 | -
enoyl-[acyl-carrier-protein] reductase (NADH) (n-C18:0) | H+ + NADH + trans-octadec-2-enoyl-[acyl-carrier protein] → NAD+ + Octadecanoyl-ACP (n-C18:0ACP) | cytoplasm | 1.3.1.9 | g.647.peg.1243 | -
enoyl-[acyl-carrier-protein] reductase (NADH) (n-C4:0) | But-2-enoyl-[acyl-carrier protein] + H+ + NADH → Butyryl-ACP (n-C4:0ACP) + NAD+ | cytoplasm | 1.3.1.9 | g.647.peg.1243 | -
3-oxoacyl-[acyl-carrier-protein] synthase (n-C6:0) | Butyryl-ACP (n-C4:0ACP) + H+ + Malonyl-[acyl-carrier protein] → 3-Oxohexanoyl-[acyl-carrier protein] + acyl carrier protein + CO2 | cytoplasm | 2.3.1.41 | g.647.peg.1281 and (g.647.peg.1519 or g.647.peg.853) | -
3-oxoacyl-[acyl-carrier-protein] reductase (n-C6:0) | 3-Oxohexanoyl-[acyl-carrier protein] + H+ + NADPH ⇌ (R)-3-Hydroxyhexanoyl-[acyl-carrier protein] + NADP+ | cytoplasm | 1.1.1.100 | g.647.peg.1092 or g.647.peg.1047 | -
4-methyl-trans-pent-2-enoyl-ACPNAD+ oxidoreductase (A-specific) | 4-methyl-trans-pent-2-enoyl-ACP + H+ + NADH → 4-methyl-pentanoyl-ACP + NAD+ | cytoplasm | 1.3.1.9 | g.647.peg.1243 | -
4-methyl-pentanoyl-ACPmalonyl-[acyl-carrier-protein] C-acyltransferase (decarboxylating) | 4-methyl-pentanoyl-ACP + H+ + Malonyl-[acyl-carrier protein] → 6-methyl-3-oxo-heptanoyl-ACP + acyl carrier protein + CO2 | cytoplasm | 2.3.1.41 | g.647.peg.1281 and (g.647.peg.853 or g.647.peg.1519) | -
6-methyl-3-oxo-heptanoyl-ACPNADP+ oxidoreductase | 6-methyl-3-oxo-heptanoyl-ACP + H+ + NADPH ⇌ 6-methyl-3-hydroxy-heptanoyl-ACP + NADP+ | cytoplasm | 1.1.1.100 | g.647.peg.1092 or g.647.peg.1047 | -
enoyl-[acyl-carrier-protein] reductase (NADH) (n-C6:0) | H+ + NADH + trans-Hex-2-enoyl-[acyl-carrier protein] → Hexanoyl-ACP (n-C6:0ACP) + NAD+ | cytoplasm | 1.3.1.9 | g.647.peg.1243 | -
3-oxoacyl-[acyl-carrier-protein] synthase (n-C8:0) | H+ + Hexanoyl-ACP (n-C6:0ACP) + Malonyl-[acyl-carrier protein] → 3-Oxooctanoyl-[acyl-carrier protein] + acyl carrier protein + CO2 | cytoplasm | 2.3.1.41 | g.647.peg.1281 and (g.647.peg.1519 or g.647.peg.853) | -
3-oxoacyl-[acyl-carrier-protein] reductase (n-C8:0) | 3-Oxooctanoyl-[acyl-carrier protein] + H+ + NADPH ⇌ (R)-3-Hydroxyoctanoyl-[acyl-carrier protein] + NADP+ | cytoplasm | 1.1.1.100 | g.647.peg.1092 or g.647.peg.1047 | -
6-methyl-trans-hept-2-enoyl-ACPNAD+ oxidoreductase (A-specific) | 6-methyl-trans-hept-2-enoyl-ACP + H+ + NADH → 6-methyl-heptanoyl-ACP + NAD+ | cytoplasm | 1.3.1.9 | g.647.peg.1243 | -
6-methyl-heptanoyl-ACPmalonyl-[acyl-carrier-protein] C-acyltransferase (decarboxylating) | 6-methyl-heptanoyl-ACP + H+ + Malonyl-[acyl-carrier protein] → 8-methyl-3-oxo-nonanoyl-ACP + acyl carrier protein + CO2 | cytoplasm | 2.3.1.41 | g.647.peg.1281 and (g.647.peg.1519 or g.647.peg.853) | -
8-methyl-3-oxo-nonanoyl-ACPNADP+ oxidoreductase | 8-methyl-3-oxo-nonanoyl-ACP + H+ + NADPH ⇌ 8-methyl-3-hydroxy-nonanoyl-ACP + NADP+ | cytoplasm | 1.1.1.100 | g.647.peg.1047 or g.647.peg.1092 | -
enoyl-[acyl-carrier-protein] reductase (NADH) (n-C8:0) | H+ + NADH + trans-Oct-2-enoyl-[acyl-carrier protein] → NAD+ + Octanoyl-ACP (n-C8:0ACP) | cytoplasm | 1.3.1.9 | g.647.peg.1243 | -
3-oxoacyl-[acyl-carrier-protein] synthase (n-C10:0) | H+ + Malonyl-[acyl-carrier protein] + Octanoyl-ACP (n-C8:0ACP) → 3-Oxodecanoyl-[acyl-carrier protein] + acyl carrier protein + CO2 | cytoplasm | 2.3.1.41 | g.647.peg.1281 and (g.647.peg.853 or g.647.peg.1519) | -
3-oxoacyl-[acyl-carrier-protein] reductase (n-C10:0) | 3-Oxodecanoyl-[acyl-carrier protein] + H+ + NADPH ⇌ (R)-3-Hydroxydecanoyl-[acyl-carrier protein] + NADP+ | cytoplasm | 1.1.1.100 | g.647.peg.1047 or g.647.peg.1092 | -
8-methyl-trans-non-2-enoyl-ACPNAD+ oxidoreductase (A-specific) | 8-methyl-trans-non-2-enoyl-ACP + H+ + NADH → 8-methyl-nonanoyl-ACP + NAD+ | cytoplasm | 1.3.1.9 | g.647.peg.1243 | -
8-methyl-nonanoyl-ACPmalonyl-[acyl-carrier-protein] C-acyltransferase (decarboxylating) | 8-methyl-nonanoyl-ACP + H+ + Malonyl-[acyl-carrier protein] → 10-methyl-3-oxo-undecanoyl-ACP + acyl carrier protein + CO2 | cytoplasm | 2.3.1.41 | (g.647.peg.853 or g.647.peg.1519) and g.647.peg.1281 | -
10-methyl-3-oxo-undecanoyl-ACPNADP+ oxidoreductase | 10-methyl-3-oxo-undecanoyl-ACP + H+ + NADPH ⇌ 10-methyl-3-hydroxy-undecanoyl-ACP + NADP+ | cytoplasm | 1.1.1.100 | g.647.peg.1047 or g.647.peg.1092 | -
beta-ketoacyl-ACP synthase | Acetyl-ACP + H+ + Malonyl-[acyl-carrier protein] → acyl carrier protein + Acetoacetyl-ACP + CO2 | cytoplasm | 2.3.1.41 | (g.647.peg.1519 or g.647.peg.853) and g.647.peg.1281 | -
3-oxoacyl-[acyl-carrier-protein] reductase (n-C4:0) | Acetoacetyl-ACP + H+ + NADPH ⇌ (3R)-3-Hydroxyacyl-[acyl-carrier protein] + NADP+ | cytoplasm | 1.1.1.100 | g.647.peg.1092 or g.647.peg.1047 | -
Fatty acid biosynthesis (n-C18:0) | Acetoacetyl-ACP + 23 H+ + 7 Malonyl-[acyl-carrier protein] + 16 NADPH → 7 acyl carrier protein + 7 CO2 + 8 H2O + 16 NADP+ + Octadecanoyl-ACP (n-C18:0ACP) | cytoplasm | - | - | -

Genes: g.647.peg.1047, g.647.peg.1092, g.647.peg.1281, g.647.peg.853, g.647.peg.1519, g.647.peg.1243